# De Novo Triacylglycerol Biosynthesis TG(18:1(11Z)/20:4(5Z,8Z,11Z,14Z)/22:1(13Z)) (SMP0066299, PW067309)

Organism: Mus musculus
Category: Metabolic

## Steps
1. NADH + Dihydroxyacetone phosphate + Hydrogen Ion => NAD + Glycerol 3-phosphate; catalysed by Glycerol-3-phosphate dehydrogenase [NAD(+)], cytoplasmic (Gpd1)
2. Glycerol 3-phosphate + cis-Vaccenoyl-CoA => Coenzyme A + LPA(18:1(11Z)/0:0); catalysed by Glycerol-3-phosphate acyltransferase 1, mitochondrial (Gpam)
3. Transport: LPA(18:1(11Z)/0:0) [Mitochondrial Outer Membrane] => LPA(18:1(11Z)/0:0) [Endoplasmic Reticulum Membrane]
4. Arachidonyl-CoA + LPA(18:1(11Z)/0:0) => Coenzyme A + PA(18:1(11Z)/20:4(5Z,8Z,11Z,14Z)); catalysed by 1-acyl-sn-glycerol-3-phosphate acyltransferase beta (Agpat2)
5. Water + PA(18:1(11Z)/20:4(5Z,8Z,11Z,14Z)) => DG(18:1(11Z)/20:4(5Z,8Z,11Z,14Z)/0:0) + Phosphate; catalysed by Phosphatidate phosphatase LPIN1 (Lpin1)
6. DG(18:1(11Z)/20:4(5Z,8Z,11Z,14Z)/0:0) + Erucoyl-CoA => Coenzyme A + TG(18:1(11Z)/20:4(5Z,8Z,11Z,14Z)/22:1(13Z)); catalysed by Diacylglycerol O-acyltransferase 1 (Dgat1)

## Linked pathways
Glycolysis via Dihydroxyacetone phosphate

## Proteins
Diacylglycerol O-acyltransferase 1 (Dgat1, Q9Z2A7); Glycerol-3-phosphate acyltransferase 1, mitochondrial (Gpam, Q61586); Phosphatidate phosphatase LPIN1 (Lpin1, Q91ZP3); 1-acyl-sn-glycerol-3-phosphate acyltransferase beta (Agpat2, Q8K3K7); Glycerol-3-phosphate dehydrogenase [NAD(+)], cytoplasmic (Gpd1, P13707)

## Metabolites
Arachidonyl-CoA; Coenzyme A; DG(18:1(11Z)/20:4(5Z,8Z,11Z,14Z)/0:0); Dihydroxyacetone phosphate; Erucoyl-CoA; Glycerol 3-phosphate; Hydrogen Ion; LPA(18:1(11Z)/0:0); NAD; NADH; PA(18:1(11Z)/20:4(5Z,8Z,11Z,14Z)); Phosphate; TG(18:1(11Z)/20:4(5Z,8Z,11Z,14Z)/22:1(13Z)); Water; cis-Vaccenoyl-CoA

## Summary
A triglyceride (TG, triacylglycerol, TAG, or triacylglyceride) is an ester derived from glycerol and three fatty acids. Triglycerides are the main constituents of body fat in humans and other animals, as well as vegetable fat. They are also present in the blood to enable the bidirectional transference of adipose fat and blood glucose from the liver, and are a major component of human skin oils (Wikipedia). De novo biosynthesis of triglycerides is also known as the phosphatidic acid pathway, and it is mainly associated with the liver and adipose tissue. All membrane-localized enzymes are coloured dark green in the image. First, dihydroxyacetone phosphate (or glycerone phosphate) from glycolysis is used by the cytosolic enzyme glycerol-3-phosphate dehydrogenase [NAD(+)] to synthesize sn-glycerol 3-phosphate. Second, the mitochondrial outer membrane enzyme glycerol-3-phosphate acyltransferase esterifies an acyl-group to the sn-1 position of sn-glycerol 3-phosphate to form 1-acyl-sn-glycerol 3-phosphate (lysophosphatidic acid or LPA). The next three steps are localized to the endoplasmic reticulum membrane. The enzyme 1-acyl-sn-glycerol-3-phosphate acyltransferase converts LPA into phosphatidic acid (1,2-diacyl-sn-glycerol 3-phosphate) by esterifying an acyl-group to the sn-2 position of the glycerol backbone. Next, magnesium-dependent phosphatidate phosphatase catalyzes the conversion of phosphatidic acid into diacylglycerol. Last, the enzyme diacylglycerol O-acyltransferase synthesizes triacylglycerol from diacylglycerol and a fatty acyl-CoA.